Glycolysis / Gluconeogenesis in an organism or community that the file does not name
Subsystem of SRR9274778.asm1 (Gibbons-Lab/2021_microbiome_course_data), a genome-scale metabolic model of an organism or community that the file does not name. It holds 29 reactions and 43 genes.
The model file names no subsystems; reactions are grouped by the subsystem or pathway that their identifiers have in BiGG, VMH, KEGG or MetaCyc, so a group may be only a fragment of its pathway.

1. Alcohol dehydrogenase (ethanol, NADP) (ALCD2y), EC 1.1.1.1, 1.1.1.184, 1.1.1.2, 1.1.1.21, 1.1.1.71
   Ethanol + Nicotinamide adenine dinucleotide phosphate ⇌ Acetaldehyde + H+ + Nicotinamide adenine dinucleotide phosphate - reduced  (cytosol)
   Genes: k141_137_19 or k141_20_67

2. Enolase (ENO), EC 4.2.1.11
   D-Glycerate 2-phosphate ⇌ H2O + Phosphoenolpyruvate  (cytosol)
   Genes: k141_194_24

3. Pyruvate kinase (PYK), EC 2.7.1.40
   ADP + H+ + Phosphoenolpyruvate → ATP + Pyruvate  (cytosol)
   Genes: k141_221_162 or k141_221_20

4. L-lactate dehydrogenase (LDH_L), EC 1.1.1.27
   L-Lactate + Nicotinamide adenine dinucleotide ⇌ H+ + Nicotinamide adenine dinucleotide - reduced + Pyruvate  (cytosol)
   Genes: k141_171_30

5. Pyruvate dehydrogenase (PDH), EC 1.2.1.51, 1.2.4.1, 1.8.1.4, 2.3.1.12
   Coenzyme A + Nicotinamide adenine dinucleotide + Pyruvate → Acetyl-CoA + CO2 + Nicotinamide adenine dinucleotide - reduced  (cytosol)
   Genes: k141_221_224

6. Pyruvate-ferredoxin oxidoreductase (POR_syn), EC 1.2.7.1, 1.2.7.11
   Coenzyme A + 2 Oxidized ferredoxin + Pyruvate → Acetyl-CoA + CO2 + 2 Reduced ferredoxin + H+  (cytosol)
   Genes: k141_133_15 or (k141_114_110 and k141_114_111 and k141_114_113 and k141_133_15)

7. Glucose-1-phosphatase (G1PP), EC 3.1.3.10
   D-Glucose 1-phosphate + H2O → D-Glucose + Phosphate  (cytosol)
   Genes: k141_27_20

8. Aldose 1-epimerase (glucose) (GALM1)
   D-Glucose (glc__bD_c) ⇌ D-Glucose (glc__D_c)  (cytosol)
   Genes: k141_114_128

9. GalMr_2
   Alpha D-glucose ⇌ D-Glucose  (cytosol)
   Genes: k141_133_30

10. Hexokinase (D-glucose:ATP) (HEX1), EC 2.7.1.1, 2.7.1.2
   ATP + D-Glucose → ADP + D-Glucose 6-phosphate + H+  (cytosol)
   Genes: k141_183_21 or k141_21_6

11. Glucose-6-phosphate isomerase (PGI), EC 5.3.1.9
   D-Glucose 6-phosphate ⇌ D-Fructose 6-phosphate  (cytosol)
   Genes: k141_21_13

12. Fructose 6-phosphate aldolase (F6PA), EC 4.1.2
   D-Fructose 6-phosphate ⇌ Dihydroxyacetone + Glyceraldehyde 3-phosphate  (cytosol)
   Genes: k141_27_105

13. Fructose-bisphosphate aldolase (FBA), EC 4.1.2.13
   D-Fructose 1,6-bisphosphate ⇌ Dihydroxyacetone phosphate + Glyceraldehyde 3-phosphate  (cytosol)
   Genes: k141_108_55 or k141_131_214

14. Triose-phosphate isomerase (TPI), EC 5.3.1.1
   Dihydroxyacetone phosphate ⇌ Glyceraldehyde 3-phosphate  (cytosol)
   Genes: k141_161_9 or k141_8_8

15. Glyceraldehyde-3-phosphate dehydrogenase (GAPD), EC 1.2.1.12, 1.2.1.59
   Glyceraldehyde 3-phosphate + Nicotinamide adenine dinucleotide + Phosphate ⇌ 3-Phospho-D-glyceroyl phosphate + H+ + Nicotinamide adenine dinucleotide - reduced  (cytosol)
   Genes: k141_217_50

16. Phosphoglycerate kinase (PGK), EC 2.7.2.3
   3-Phospho-D-glycerate + ATP ⇌ 3-Phospho-D-glyceroyl phosphate + ADP  (cytosol)
   Genes: k141_8_8

17. GD3P2
   Glyceraldehyde 3-phosphate + H2O + Nicotinamide adenine dinucleotide phosphate → 3-Phospho-D-glycerate + 2 H+ + Nicotinamide adenine dinucleotide phosphate - reduced  (cytosol)
   Genes: k141_217_31

18. Phosphoglycerate mutase (PGM), EC 5.4.2.1, 5.4.2.11, 5.4.2.12
   D-Glycerate 2-phosphate ⇌ 3-Phospho-D-glycerate  (cytosol)
   Genes: k141_0_38 or k141_131_190 or k141_131_216 or k141_82_28

19. Glucose 6 phosphate isomerase (G6PI3), EC 5.3.1.9
   Beta D glucose 6 phosphate ⇌ D-Fructose 6-phosphate  (cytosol)
   Genes: k141_21_13

20. Phosphofructokinase (PFK), EC 2.7.1.11
   ATP + D-Fructose 6-phosphate → ADP + D-Fructose 1,6-bisphosphate + H+  (cytosol)
   Genes: k141_114_97 or k141_131_253 or k141_221_152

21. Fructose-bisphosphatase (FBP), EC 3.1.3.11
   D-Fructose 1,6-bisphosphate + H2O → D-Fructose 6-phosphate + Phosphate  (cytosol)
   Genes: k141_169_56 or k141_27_20 or k141_27_94 or k141_79_140

22. Glucose-6-phosphateisomerase,glycosome (PGI1c)
   Alpha-D-glucose 6 phosphate ⇌ D-Fructose 6-phosphate  (cytosol)
   Genes: k141_21_13

23. Glycine-cleavage complex (GCCc), EC 1.8.1.4
   Dihydrolipolprotein H2S2X + Nicotinamide adenine dinucleotide → H+ + Lipoylprotein S2X + Nicotinamide adenine dinucleotide - reduced  (cytosol)
   Genes: k141_221_224 or (k141_221_224 and k141_46_67 and k141_88_14)

24. Glucose-1-phosphate adenylyltransferase (GLGC), EC 2.7.7.27
   ATP + D-Glucose 1-phosphate + H+ → ADPglucose + Diphosphate  (cytosol)
   Genes: k141_144_66 or k141_21_83

25. Glucokinase/hexokinase (glc-A) (GLUKA_1)
   ATP + Alpha D-glucose → ADP + Alpha-D-glucose 6 phosphate + H+  (cytosol)
   Genes: k141_21_6

26. Phosphoglucomutase (PGCM), EC 5.4.2.2, 5.4.2.5
   D-Glucose 1-phosphate ⇌ Alpha-D-glucose 6 phosphate  (cytosol)
   Genes: k141_133_32

27. Phosphoenolpyruvate carboxykinase (GTP) (PEPCK_re), EC 4.1.1.32
   GTP + Oxaloacetate → CO2 + GDP + Phosphoenolpyruvate  (cytosol)
   Genes: k141_221_95

28. 1,4-alpha-glucan branching enzyme (glycogen -> bglycogen) (GLBRAN2), EC 2.4.1.18
   Glycogen C6H10O5 → Branching glycogen  (cytosol)
   Genes: k141_27_91

29. Glycogen debranching enzyme (bglycogen -> glycogen) (GLDBRAN2), EC 2.4.1.18
   Branching glycogen → Glycogen C6H10O5  (cytosol)
   Genes: k141_46_82 or k141_82_23